Transport, periplasmatic in an organism or community that the file does not name
Subsystem of E. coli iJR904 (bioasp/meneco-pp), a genome-scale metabolic model of an organism or community that the file does not name. It holds 5 reactions.
The model file names no subsystems; reactions are grouped by the subsystem or pathway that their identifiers have in BiGG, VMH, KEGG or MetaCyc, so a group may be only a fragment of its pathway.

- ala-L [periplasm] + H+ [periplasm] <=> H+ [cytosol] + ala-L [cytosol]. ALAt2rpp, no gene assigned.
- Cytidine [periplasm] + H+ [periplasm] <=> H+ [cytosol] + Cytidine [cytosol]. CYTDt2rpp, no gene assigned.
- Glycine [periplasm] + H+ [periplasm] <=> H+ [cytosol] + Glycine [cytosol]. GLYt2rpp, no gene assigned.
- H+ [periplasm] + Thymidine C10H14N2O5 [periplasm] <=> Thymidine C10H14N2O5 [cytosol] + H+ [cytosol]. THMDt2rpp, no gene assigned.
- H+ [periplasm] + Uridine [periplasm] <=> H+ [cytosol] + Uridine [cytosol]. URIt2rpp, no gene assigned.